One subsystem of GCF_001457615_Pseud (hariszaf/metabolic_toy_model), a genome-scale metabolic model of an organism or community that the file does not name: 15 reactions and 11 genes.
The model file names no subsystems; reactions are grouped by the subsystem or pathway that their identifiers have in BiGG, VMH, KEGG or MetaCyc, so a group may be only a fragment of its pathway.

- 2 Undecaprenyl-diphospho-N-acetylmuramoyl-(N-acetylglucosamine)-L-ala-D-glu-meso-2,6-diaminopimeloyl-D-ala-D-ala [cytosol] -> 2 H+ [cytosol] + Two linked disacharide pentapeptide murein units (uncrosslinked, middle of chain) [periplasm] + 2 Undecaprenyl diphosphate [cytosol]. Murein polymerizing transglycosylase, encoded by NZ_LN831024_1_4779 or (NZ_LN831024_1_4626 and NZ_LN831024_1_4779) or (NZ_LN831024_1_4779 and NZ_LN831024_1_943) or (NZ_LN831024_1_381 and NZ_LN831024_1_4626 and NZ_LN831024_1_4779) or (NZ_LN831024_1_4626 and NZ_LN831024_1_4779 and NZ_LN831024_1_4923) or (NZ_LN831024_1_4626 and NZ_LN831024_1_4779 and NZ_LN831024_1_5293). MetaNetX MNXR143249.
- Two linked disacharide pentapeptide murein units (uncrosslinked, middle of chain) -> D-Alanine + Two disacharide linked murein units, pentapeptide crosslinked tetrapeptide (A2pm->D-ala) (middle of chain) in the periplasm. Murein crosslinking transpeptidase 1A:(A2pm->D-ala) (periplasm), encoded by NZ_LN831024_1_4631 or NZ_LN831024_1_4923 or NZ_LN831024_1_5293 or NZ_LN831024_1_942. MetaNetX MNXR101426.
- H2O + Two disacharide linked murein units, pentapeptide crosslinked tetrapeptide (A2pm->D-ala) (middle of chain) -> D-Alanine + Two disacharide linked murein units, tetrapeptide corsslinked tetrapeptide (A2pm->D-ala) (middle of chain) in the periplasm. Murein D,D-carboxypeptidase (murein5px4p) (periplasm) (EC 3.4.16.4), encoded by NZ_LN831024_1_1918 or NZ_LN831024_1_946. MetaNetX MNXR143206.
- H2O + Two disacharide linked murein units, pentapeptide crosslinked tetrapeptide (A2pm->D-ala) (middle of chain) -> D-Alanyl-D-alanine + Two disacharide linked murein units, tripeptide crosslinked tetrapeptide (A2pm->D-ala) (middle of chain) in the periplasm. Murein L,D-carboxypeptidase (murein5px4p) (periplasm) (EC 3.4.17.13), encoded by NZ_LN831024_1_2128. MetaNetX MNXR143237.
- Two linked disacharide pentapeptide murein units (uncrosslinked, middle of chain) -> D-Alanyl-D-alanine + Two disacharide linked murein units, pentapeptide corsslinked tripeptide (A2pm->A2pm) (middle of chain) in the periplasm. Murein crosslinking transpeptidase 1B:(A2pm->A2pm) (periplasm), encoded by NZ_LN831024_1_2128 or NZ_LN831024_1_4923 or NZ_LN831024_1_5293. MetaNetX MNXR143204.
- H2O + Two disacharide linked murein units, pentapeptide corsslinked tripeptide (A2pm->A2pm) (middle of chain) -> D-Alanyl-D-alanine + Two disacharide linked murein units, tripeptide crosslinked tripeptide (A2pm->A2pm) (middle of chain) in the periplasm. Murein L,D-carboxypeptidase (murein5px3p) (periplasm) (EC 3.4.17.13), encoded by NZ_LN831024_1_2128. MetaNetX MNXR143241.
- H2O + Two linked disacharide pentapeptide murein units (uncrosslinked, middle of chain) -> D-Alanine + Two linked disacharide pentapeptide and tetrapeptide murein units (uncrosslinked, middle of chain) in the periplasm. Murein D,D-carboxypeptidase (murein5p5p) (periplasm) (EC 3.4.16.4), encoded by NZ_LN831024_1_1918 or NZ_LN831024_1_946. MetaNetX MNXR101431.
- H2O + Two linked disacharide pentapeptide and tetrapeptide murein units (uncrosslinked, middle of chain) -> D-Alanine + Two linked disacharide tetrapeptide murein units (uncrosslinked, middle of chain) in the periplasm. Murein D,D-carboxypeptidase (murein5p4p) (periplasm) (EC 3.4.16.4), encoded by NZ_LN831024_1_1918 or NZ_LN831024_1_946. MetaNetX MNXR143208.
- H2O + Two linked disacharide tetrapeptide murein units (uncrosslinked, middle of chain) -> D-Alanine + Two linked disacharide tetrapeptide and tripeptide murein units (uncrosslinked, middle of chain) in the periplasm. Murein L,D-carboxypeptidase (murein4p4p) (periplasm) (EC 3.4.17.13), encoded by NZ_LN831024_1_2128. MetaNetX MNXR143238.
- H2O + Two linked disacharide tetrapeptide and tripeptide murein units (uncrosslinked, middle of chain) -> D-Alanine + Two linked disacharide tripeptide murein units (uncrosslinked, middle of chain) in the periplasm. Murein L,D-carboxypeptidase (murein4p3p) (periplasm) (EC 3.4.17.13), encoded by NZ_LN831024_1_2128. MetaNetX MNXR143240.
- H2O + Two linked disacharide pentapeptide murein units (uncrosslinked, middle of chain) -> D-Alanyl-D-alanine + Two linked disacharide pentapeptide and tripeptide murein units (uncrosslinked, middle of chain) in the periplasm. Murein L,D-carboxypeptidase (murein5p5p) (periplasm) (EC 3.4.17.13), encoded by NZ_LN831024_1_2128. MetaNetX MNXR143239.
- H2O + Two linked disacharide pentapeptide and tripeptide murein units (uncrosslinked, middle of chain) -> D-Alanine + Two linked disacharide tetrapeptide and tripeptide murein units (uncrosslinked, middle of chain) in the periplasm. Murein D,D-carboxypeptidase (murein5p3p) (periplasm) (EC 3.4.16.4), encoded by NZ_LN831024_1_1918 or NZ_LN831024_1_946. MetaNetX MNXR143209.
- Two linked disacharide pentapeptide murein units (uncrosslinked, middle of chain) [periplasm] + Undecaprenyl-diphospho-N-acetylmuramoyl-(N-acetylglucosamine)-L-ala-D-glu-meso-2,6-diaminopimeloyl-D-ala-D-ala [cytosol] -> H+ [cytosol] + Three linked disacharide pentapeptide murein units (uncrosslinked, middle of chain) [periplasm] + Undecaprenyl diphosphate [cytosol]. Murein polymerizing transglycosylase 2 (three linked units), encoded by NZ_LN831024_1_4779 or (NZ_LN831024_1_4626 and NZ_LN831024_1_4779) or (NZ_LN831024_1_4779 and NZ_LN831024_1_943) or (NZ_LN831024_1_381 and NZ_LN831024_1_4626 and NZ_LN831024_1_4779) or (NZ_LN831024_1_4626 and NZ_LN831024_1_4779 and NZ_LN831024_1_4923) or (NZ_LN831024_1_4626 and NZ_LN831024_1_4779 and NZ_LN831024_1_5293). MetaNetX MNXR143250.
- Three linked disacharide pentapeptide murein units (uncrosslinked, middle of chain) -> 2 D-Alanine + Three disacharide linked murein units (pentapeptide crosslinked tetrapeptide (A2pm->D-ala) tetrapeptide corsslinked tetrapeptide (A2pm->D-ala)) (middle of chain) in the periplasm. Murein crosslinking transpeptidase 1A:(A2pm->D-ala) (periplasm), encoded by NZ_LN831024_1_4631 or NZ_LN831024_1_4923 or NZ_LN831024_1_5293. MetaNetX MNXR143205.
- H2O + Three disacharide linked murein units (pentapeptide crosslinked tetrapeptide (A2pm->D-ala) tetrapeptide corsslinked tetrapeptide (A2pm->D-ala)) (middle of chain) -> D-Alanine + Three disacharide linked murein units (tetrapeptide crosslinked tetrapeptide (A2pm->D-ala) & tetrapeptide corsslinked tetrapeptide (A2pm->D-ala)) (middle of chain) in the periplasm. Murein D,D-carboxypeptidase (murein5px4px4p) (periplasm) (EC 3.4.16.4), encoded by NZ_LN831024_1_1918 or NZ_LN831024_1_946. MetaNetX MNXR143207.

Subsystem: Murein Biosynthesis